Phosphatidylcholine/Phosphatidylethanolamine Biosynthesis PC(16:0/18:1(11Z)) | PE(16:0/18:1(11Z)) (SMP0100160, PW101187)

Organism: Caenorhabditis elegans
Category: Metabolite Pathway / Metabolic

Summary
Phosphatidylcholines (PC) are a class of phospholipids that incorporate a phosphocholine headgroup into a diacylglycerol backbone. They are the most abundant phospholipid in eukaryotic cell membranes and has both structural and signalling roles. In eukaryotes, there exist two phosphatidylcholine biosynthesis pathways: the Kennedy pathway and the methylation pathway. The Kennedy pathway begins with the direct phosphorylation of free choline into phosphocholine followed by conversion into CDP-choline and subsequently phosphatidylcholine. It is the major synthesis route in animals. In the visualization, all enzymes that are dark green in colour are membrane-localized. The first reaction of the Kennedy pathway involves the cytosol-localized enzyme choline/ethanolamine kinase catalyzing the conversion of choline into phosphocholine. Second, choline-phosphate cytidylyltransferase, localized to the endoplasmic reticulum membrane, catalyzes the conversion of phosphocholine to CDP-choline. Last, choline/ethanolaminephosphotransferase catalyzes phosphatidylcholine biosynthesis from CDP-choline. It requires either magnesium or manganese ions as cofactors. A parallel Kennedy pathway forms phosphatidylethanolamine from ethanolamine. Phosphatidylethanolamines (PE) are a class of phospholipids that incorporate a phosphoric acid headgroup into a diacylglycerol backbone. They are the second most abundant phospholipid in eukaryotic cell membranes, and contrary to phosphatidylcholine, they are concentrated with phosphatidylserine in the cell membrane's inner leaflet. Phosphatidylethanolamine is also synthesized from phosphatidylserine at the mitochondrial inner membrane by phosphatidylserine decarboxylase. Phosphatidylserine, itself, is synthesized using a base-exchange reaction with phosphatidylcholine. This reaction is catalyzed by phosphatidylserine synthase which is located in the endoplasmic reticulum membrane.

Reactions
1. Ethanolamine + Adenosine triphosphate => Adenosine diphosphate + Hydrogen Ion + O-Phosphoethanolamine; catalysed by Putative choline kinase B3 (ckb-3); EC 2.7.1.82
2. Cytidine triphosphate + O-Phosphoethanolamine => CDP-Ethanolamine + Pyrophosphate; catalysed by Phosphocholine CYtidylylTransferase (pcyt-2.1); EC 2.7.7.14
3. CDP-Ethanolamine + DG(16:0/18:1(11Z)/0:0) => Cytidine monophosphate + PE(16:0/18:1(11Z)); catalysed by Choline/EthanolaminePhosphoTransferase (cept-1)
4. Transport: PE(16:0/18:1(11Z)) [Endoplasmic Reticulum Membrane] => PE(16:0/18:1(11Z)) [Mitochondrial Inner Membrane]
5. Transport: PS(16:0/18:1(11Z)) [Endoplasmic Reticulum Membrane] => PS(16:0/18:1(11Z)) [Mitochondrial Inner Membrane]
6. PS(16:0/18:1(11Z)) => PE(16:0/18:1(11Z)) + Carbon dioxide; catalysed by Phosphatidylserine decarboxylase proenzyme, mitochondrial (psd-1)
7. Choline + Adenosine triphosphate => Adenosine diphosphate + Phosphorylcholine; catalysed by Putative choline kinase B3 (ckb-3)
8. Cytidine triphosphate + Phosphorylcholine => CDP-Choline + Pyrophosphate; catalysed by Putative choline-phosphate cytidylyltransferase (pcyt-1); EC 2.7.7.15
9. DG(16:0/18:1(11Z)/0:0) + CDP-Choline => Cytidine monophosphate + Hydrogen Ion + PC(16:0/18:1(11Z)); catalysed by Choline/EthanolaminePhosphoTransferase (cept-1)
10. L-Serine + PC(16:0/18:1(11Z)) => Choline + PS(16:0/18:1(11Z)); catalysed by PhosphatidylSerine SYnthase (pssy-1); EC 2.7.8.-

Proteins
PhosphatidylSerine SYnthase (pssy-1, Q09643); Phosphocholine CYtidylylTransferase (pcyt-2.1, X5LPX5); Putative choline-phosphate cytidylyltransferase (pcyt-1, P49583); Phosphatidylserine decarboxylase proenzyme, mitochondrial (psd-1, Q10949); Choline/EthanolaminePhosphoTransferase (cept-1, G5EC09); Putative choline kinase B3 (ckb-3, P46560)

Metabolites
Adenosine diphosphate; Adenosine triphosphate; CDP-Choline; CDP-Ethanolamine; Carbon dioxide; Choline; Cytidine monophosphate; Cytidine triphosphate; DG(16:0/18:1(11Z)/0:0); Ethanolamine; Hydrogen Ion; L-Serine; O-Phosphoethanolamine; PC(16:0/18:1(11Z)); PE(16:0/18:1(11Z)); PS(16:0/18:1(11Z)); Phosphorylcholine; Pyrophosphate

References
PMID 28978773, PMID 26121959, PMID 9851916, PMID 12758145